Transport, periplasmatic in Providencia stuartii FDAARGOS 87 (part 2 of 2)
Subsystem of AGORA2 Providencia stuartii FDAARGOS 87, a genome-scale metabolic model of Providencia stuartii FDAARGOS 87, version 2.01. It holds 343 reactions.
Reactions are grouped by the subsystem they have in other AGORA2 strains.

- Glycylproline [extracellular] <-> Glycylproline [periplasm]. Glycylproline diffusion extracellular to periplasm, no gene assigned.
- ATP [cytoplasm] + Glycylproline [periplasm] + H2O [cytoplasm] -> ADP [cytoplasm] + Glycylproline [cytoplasm] + H+ [cytoplasm] + phosphate [cytoplasm]. Glycyl-L-proline transport via ABC system, periplasmatic, no gene assigned.
- Glycyl-L-tyrosine [extracellular] <-> Glycyl-L-tyrosine [periplasm]. Glycyl-L-tyrosine diffusion extracellular to periplasm, no gene assigned.
- ATP [cytoplasm] + Glycyl-L-tyrosine [periplasm] + H2O [cytoplasm] -> ADP [cytoplasm] + Glycyl-L-tyrosine [cytoplasm] + H+ [cytoplasm] + phosphate [cytoplasm]. Glycyl-L-tyrosine transport via ABC system, periplasmatic, no gene assigned.
- Glycine [extracellular] <-> Glycine [periplasm]. Glycine diffusion extracellular to periplasm, no gene assigned.
- Glycine [periplasm] + H+ [periplasm] <-> Glycine [cytoplasm] + H+ [cytoplasm]. Glycine Reversible Transport via Proton Symport, periplasmatic, no gene assigned.
- H2O [extracellular] <-> H2O [periplasm]. Water diffusion extracellular to periplasm, no gene assigned.
- H2O [periplasm] <-> H2O [cytoplasm]. H2O Transport via Diffusion, periplasmatic, no gene assigned.
- Hexadecanoate (n-C16:0) [extracellular] <-> Hexadecanoate (n-C16:0) [periplasm]. Hexadecanoate (n-C16:0) diffusion extracellular to periplasm, no gene assigned.
- H+ [periplasm] + Hexadecanoate (n-C16:0) [periplasm] -> H+ [cytoplasm] + Hexadecanoate (n-C16:0) [cytoplasm]. Hexadecanoate transport via proton symport, periplasmatic, no gene assigned.
- hexanesulfonate [extracellular] <-> hexanesulfonate [periplasm]. hexanesulfonate diffusion extracellular to periplasm, no gene assigned.
- ATP [cytoplasm] + H2O [cytoplasm] + hexanesulfonate [periplasm] -> ADP [cytoplasm] + H+ [cytoplasm] + hexanesulfonate [cytoplasm] + phosphate [cytoplasm]. hexanesulfonate transport via ABC system, periplasmatic, no gene assigned.
- ATP [cytoplasm] + H2O [cytoplasm] + Hg2+ [cytoplasm] -> ADP [cytoplasm] + H+ [cytoplasm] + Hg2+ [periplasm] + phosphate [cytoplasm]. Mercury (Hg+2) ABC transporter, periplasmatic, no gene assigned.
- Hg2+ [extracellular] <-> Hg2+ [periplasm]. Hg2+ diffusion extracellular to periplasm, no gene assigned.
- Hypoxanthine [extracellular] <-> Hypoxanthine [periplasm]. Hypoxanthine diffusion extracellular to periplasm, no gene assigned.
- Hypoxanthine [periplasm] -> Hypoxanthine [cytoplasm]. Hypoxanthine transport irreversible, periplasmatic, no gene assigned.
- H+ [extracellular] <-> H+ [periplasm]. proton diffusion extracellular to periplasm, no gene assigned.
- L-isoleucine [extracellular] <-> L-isoleucine [periplasm]. L-isoleucine diffusion extracellular to periplasm, no gene assigned.
- ATP [cytoplasm] + H2O [cytoplasm] + L-isoleucine [periplasm] -> ADP [cytoplasm] + H+ [cytoplasm] + L-isoleucine [cytoplasm] + phosphate [cytoplasm]. L-isoleucine transport via ABC system, periplasmatic, no gene assigned.
- H+ [periplasm] + L-isoleucine [periplasm] <-> H+ [cytoplasm] + L-isoleucine [cytoplasm]. L-isoleucine reversible transport via proton symport, periplasmatic, no gene assigned.
- Indole [extracellular] <-> Indole [periplasm]. Indole diffusion extracellular to periplasm, no gene assigned.
- H+ [periplasm] + Indole [periplasm] <-> H+ [cytoplasm] + Indole [cytoplasm]. Indole transport via proton symport, reversible, periplasmatic, no gene assigned.
- Inosine [extracellular] <-> Inosine [periplasm]. Inosine diffusion extracellular to periplasm, no gene assigned.
- H+ [periplasm] + Inosine [periplasm] <-> H+ [cytoplasm] + Inosine [cytoplasm]. Inosine Transport in via Proton Symport, Reversible, periplasmatic, no gene assigned.
- Isethionic acid [extracellular] <-> Isethionic acid [periplasm]. Isethionic acid diffusion extracellular to periplasm, no gene assigned.
- ATP [cytoplasm] + H2O [cytoplasm] + Isethionic acid [periplasm] -> ADP [cytoplasm] + H+ [cytoplasm] + Isethionic acid [cytoplasm] + phosphate [cytoplasm]. isethionate transport via ABC system, periplasmatic, no gene assigned.
- potassium [extracellular] <-> potassium [periplasm]. potassium diffusion extracellular to periplasm, no gene assigned.
- potassium [periplasm] <-> potassium [cytoplasm]. potassium transport via uniport reversible (facilitated diffusion), periplasmatic, no gene assigned.
- H+ [periplasm] + potassium [cytoplasm] -> H+ [cytoplasm] + potassium [periplasm]. potassium proton antiporter irreversible, periplasmatic, no gene assigned.
- D-lactate [extracellular] <-> D-lactate [periplasm]. D-lactate diffusion extracellular to periplasm, no gene assigned.
- H+ [periplasm] + D-lactate [periplasm] <-> H+ [cytoplasm] + D-lactate [cytoplasm]. D-Lactate Transport via Proton Symport, periplasmatic, no gene assigned.
- L-cysteate(1-) [extracellular] <-> L-cysteate(1-) [periplasm]. L-cysteate(1-) diffusion extracellular to periplasm, no gene assigned.
- L-cysteate(1-) [periplasm] + ATP [cytoplasm] + H2O [cytoplasm] -> L-cysteate(1-) [cytoplasm] + ADP [cytoplasm] + H+ [cytoplasm] + phosphate [cytoplasm]. L-cysteate transport via ABC system, periplasmatic, no gene assigned.
- L-leucine [extracellular] <-> L-leucine [periplasm]. L-leucine diffusion extracellular to periplasm, no gene assigned.
- ATP [cytoplasm] + H2O [cytoplasm] + L-leucine [periplasm] -> ADP [cytoplasm] + H+ [cytoplasm] + L-leucine [cytoplasm] + phosphate [cytoplasm]. L-leucine transport via ABC system, periplasmatic, no gene assigned.
- H+ [periplasm] + L-leucine [periplasm] <-> H+ [cytoplasm] + L-leucine [cytoplasm]. L-leucine reversible transport via proton symport, periplasmatic, no gene assigned.
- L-lysine [extracellular] <-> L-lysine [periplasm]. L-lysine diffusion extracellular to periplasm, no gene assigned.
- H+ [periplasm] + L-lysine [periplasm] <-> H+ [cytoplasm] + L-lysine [cytoplasm]. L-lysine reversible transport via proton symport, periplasmatic, no gene assigned.
- H+ [periplasm] + L-lysine [cytoplasm] -> H+ [cytoplasm] + L-lysine [periplasm]. L-lysine transport out via proton antiport (cytoplasm to extracellular), periplasmatic, no gene assigned.
- Maltose [extracellular] <-> Maltose [periplasm]. Maltose diffusion extracellular to periplasm, no gene assigned.
- Maltose [periplasm] + Phosphoenolpyruvate [cytoplasm] -> Maltose 6-phosphate [cytoplasm] + Pyruvate [cytoplasm]. maltose transport via PEP:Pyr PTS, periplasmatic, no gene assigned.
- L-malate [extracellular] <-> L-malate [periplasm]. (S)-malate(2-) diffusion extracellular to periplasm, no gene assigned.
- L-malate [periplasm] + Sodium [periplasm] <-> L-malate [cytoplasm] + Sodium [cytoplasm]. na1[c]/malate symporter, periplasmatic, no gene assigned.
- H+ [periplasm] + L-malate [periplasm] <-> H+ [cytoplasm] + L-malate [cytoplasm]. L-malate reversible transport via proton symport, periplasmatic, no gene assigned.
- 2 H+ [periplasm] + L-malate [periplasm] -> 2 H+ [cytoplasm] + L-malate [cytoplasm]. Malate transport via proton symport (2 H), periplasmatic, no gene assigned.
- D-Mannose [extracellular] <-> D-Mannose [periplasm]. D-Mannose diffusion extracellular to periplasm, no gene assigned.
- ATP [cytoplasm] + H2O [cytoplasm] + D-Mannose [periplasm] -> ADP [cytoplasm] + H+ [cytoplasm] + D-Mannose [cytoplasm] + phosphate [cytoplasm]. mannose transport via ABC transporter, periplasmatic, no gene assigned.
- D-Mannose [periplasm] + Phosphoenolpyruvate [cytoplasm] -> D-Mannose 6-phosphate [cytoplasm] + Pyruvate [cytoplasm]. D-mannose transport via PEP:Pyr PTS, periplasmatic, no gene assigned.
- L-methionyl-L-alanine [extracellular] <-> L-methionyl-L-alanine [periplasm]. L-methionyl-L-alanine diffusion extracellular to periplasm, no gene assigned.
- ATP [cytoplasm] + H2O [cytoplasm] + L-methionyl-L-alanine [periplasm] -> ADP [cytoplasm] + H+ [cytoplasm] + L-methionyl-L-alanine [cytoplasm] + phosphate [cytoplasm]. L-methionyl-L-alanine transport via ABC system, periplasmatic, no gene assigned.
- L-methionine-R-sulfoxide [extracellular] <-> L-methionine-R-sulfoxide [periplasm]. L-methionine-R-sulfoxide diffusion extracellular to periplasm, no gene assigned.
- ATP [cytoplasm] + H2O [cytoplasm] + L-methionine-R-sulfoxide [periplasm] -> ADP [cytoplasm] + H+ [cytoplasm] + L-methionine-R-sulfoxide [cytoplasm] + phosphate [cytoplasm]. L-methionine R-oxide transport via ABC system, periplasmatic, no gene assigned.
- L-Methionine Sulfoxide [extracellular] <-> L-Methionine Sulfoxide [periplasm]. L-Methionine Sulfoxide diffusion extracellular to periplasm, no gene assigned.
- ATP [cytoplasm] + H2O [cytoplasm] + L-Methionine Sulfoxide [periplasm] -> ADP [cytoplasm] + H+ [cytoplasm] + L-Methionine Sulfoxide [cytoplasm] + phosphate [cytoplasm]. L-methionine S-oxide transport via ABC system, periplasmatic, no gene assigned.
- D-Methionine [extracellular] <-> D-Methionine [periplasm]. D-Methionine diffusion extracellular to periplasm, no gene assigned.
- ATP [cytoplasm] + H2O [cytoplasm] + D-Methionine [periplasm] -> ADP [cytoplasm] + H+ [cytoplasm] + D-Methionine [cytoplasm] + phosphate [cytoplasm]. D-methionine transport via ABC system, periplasmatic, no gene assigned.
- L-methionine [extracellular] <-> L-methionine [periplasm]. L-methionine diffusion extracellular to periplasm, no gene assigned.
- ATP [cytoplasm] + H2O [cytoplasm] + L-methionine [periplasm] -> ADP [cytoplasm] + H+ [cytoplasm] + L-methionine [cytoplasm] + phosphate [cytoplasm]. L-methionine transport via ABC system, periplasmatic, no gene assigned.
- magnesium [extracellular] <-> magnesium [periplasm]. magnesium diffusion extracellular to periplasm, no gene assigned.
- ATP [cytoplasm] + H2O [cytoplasm] + magnesium [periplasm] -> ADP [cytoplasm] + H+ [cytoplasm] + magnesium [cytoplasm] + phosphate [cytoplasm]. magnesium transport via ABC system, periplasmatic, no gene assigned.
- magnesium [cytoplasm] <-> magnesium [periplasm]. magnesium transport in/out via permease (no H+), periplasmatic, no gene assigned.
- Mn2+ [extracellular] <-> Mn2+ [periplasm]. Mn2+ diffusion extracellular to periplasm, no gene assigned.
- ATP [cytoplasm] + H2O [cytoplasm] + Mn2+ [periplasm] -> ADP [cytoplasm] + H+ [cytoplasm] + Mn2+ [cytoplasm] + phosphate [cytoplasm]. manganese transport via ABC system, periplasmatic, no gene assigned.
- D-Mannitol [extracellular] <-> D-Mannitol [periplasm]. D-Mannitol diffusion extracellular to periplasm, no gene assigned.
- D-Mannitol [periplasm] + Phosphoenolpyruvate [cytoplasm] -> D-Mannitol 1-phosphate [cytoplasm] + Pyruvate [cytoplasm]. mannitol transport via PEP:Pyr PTS, periplasmatic, no gene assigned.
- 3-(n-Morpholino)Propanesulfonic Acid [extracellular] <-> 3-(n-Morpholino)Propanesulfonic Acid [periplasm]. 3-(n-Morpholino)Propanesulfonic Acid diffusion extracellular to periplasm, no gene assigned.
- ATP [cytoplasm] + H2O [cytoplasm] + 3-(n-Morpholino)Propanesulfonic Acid [periplasm] -> ADP [cytoplasm] + H+ [cytoplasm] + 3-(n-Morpholino)Propanesulfonic Acid [cytoplasm] + phosphate [cytoplasm]. MOPS transport via ABC system, periplasmatic, no gene assigned.
- Menaquinone 8 [extracellular] <-> Menaquinone 8 [periplasm]. Menaquinone 8 diffusion extracellular to periplasm, no gene assigned.
- methanesulfonate [extracellular] <-> methanesulfonate [periplasm]. methanesulfonate diffusion extracellular to periplasm, no gene assigned.
- ATP [cytoplasm] + H2O [cytoplasm] + methanesulfonate [periplasm] -> ADP [cytoplasm] + H+ [cytoplasm] + methanesulfonate [cytoplasm] + phosphate [cytoplasm]. methanesulfonate transport via ABC system (periplasm), periplasmatic, no gene assigned.
- Sodium [extracellular] <-> Sodium [periplasm]. Sodium diffusion extracellular to periplasm, no gene assigned.
- H+ [cytoplasm] + Nicotinate [cytoplasm] <-> H+ [periplasm] + Nicotinate [periplasm]. Nicotinic acid transport by proton symport reversible, periplasmatic, no gene assigned.
- Nicotinate [extracellular] <-> Nicotinate [periplasm]. Nicotinate diffusion extracellular to periplasm, no gene assigned.
- H+ [periplasm] + Sodium [cytoplasm] -> H+ [cytoplasm] + Sodium [periplasm]. sodium transport out via proton antiport, periplasmatic, no gene assigned.
- Ammonium [periplasm] <-> Ammonium [cytoplasm]. Transport of Ammonium ion, periplasmatic, no gene assigned.
- Ammonium [extracellular] <-> Ammonium [periplasm]. Ammonium diffusion extracellular to periplasm, no gene assigned.
- NMN [extracellular] <-> NMN [periplasm]. NMN diffusion extracellular to periplasm, no gene assigned.
- NMN [periplasm] -> NMN [cytoplasm]. NMN permease, periplasmatic, no gene assigned.
- Nitrite [extracellular] <-> Nitrite [periplasm]. Nitrite diffusion extracellular to periplasm, no gene assigned.
- H+ [periplasm] + Nitrite [periplasm] -> H+ [cytoplasm] + Nitrite [cytoplasm]. nitrite transport in via proton symport, irreversible, periplasmatic, no gene assigned.
- Nitrate [extracellular] <-> Nitrate [periplasm]. Nitrate diffusion extracellular to periplasm, no gene assigned.
- H+ [periplasm] + Nitrate [periplasm] -> H+ [cytoplasm] + Nitrate [cytoplasm]. nitrate transport in via proton symport, periplasmatic, no gene assigned.
- O2 [periplasm] -> O2 [cytoplasm]. O2 transport in via diffusion, periplasmatic, no gene assigned.
- O2 [extracellular] <-> O2 [periplasm]. O2 diffusion extracellular to periplasm, no gene assigned.
- octadecanoate (n-C18:0) [extracellular] <-> octadecanoate (n-C18:0) [periplasm]. octadecanoate (n-C18:0) diffusion extracellular to periplasm, no gene assigned.
- H+ [periplasm] + octadecanoate (n-C18:0) [periplasm] -> H+ [cytoplasm] + octadecanoate (n-C18:0) [cytoplasm]. Octadecanoate transport via proton symport, periplasmatic, no gene assigned.
- oxalate(2-) [cytoplasm] -> oxalate(2-) [periplasm]. Oxalate secretion by diffusion, periplasmatic, no gene assigned.
- oxalate(2-) [extracellular] <-> oxalate(2-) [periplasm]. oxalate(2-) diffusion extracellular to periplasm, no gene assigned.
- Lead [extracellular] <-> Lead [periplasm]. Lead diffusion extracellular to periplasm, no gene assigned.
- ATP [cytoplasm] + H2O [cytoplasm] + Lead [cytoplasm] -> ADP [cytoplasm] + H+ [cytoplasm] + Lead [periplasm] + phosphate [cytoplasm]. Lead (Pb+2) ABC transporter, periplasmatic, no gene assigned.
- Protoheme [extracellular] <-> Protoheme [periplasm]. Protoheme diffusion extracellular to periplasm, no gene assigned.
- ATP [cytoplasm] + H2O [cytoplasm] + Protoheme [periplasm] -> ADP [cytoplasm] + H+ [cytoplasm] + Protoheme [cytoplasm] + phosphate [cytoplasm]. Heme transport via ABC system, periplasmatic, no gene assigned.
- L-phenylalanine [extracellular] <-> L-phenylalanine [periplasm]. L-phenylalanine diffusion extracellular to periplasm, no gene assigned.
- H+ [periplasm] + L-phenylalanine [periplasm] <-> H+ [cytoplasm] + L-phenylalanine [cytoplasm]. L-phenylalanine reversible transport via proton symport, periplasmatic, no gene assigned.
- keto-phenylpyruvate [extracellular] <-> keto-phenylpyruvate [periplasm]. keto-phenylpyruvate diffusion extracellular to periplasm, no gene assigned.
- H+ [periplasm] + keto-phenylpyruvate [periplasm] <-> H+ [cytoplasm] + keto-phenylpyruvate [cytoplasm]. Phenylpyruvate transport in via proton symport reversible, periplasmatic, no gene assigned.
- ATP [cytoplasm] + H2O [cytoplasm] + phosphate [periplasm] -> ADP [cytoplasm] + H+ [cytoplasm] + 2 phosphate [cytoplasm]. phosphate transport via ABC system, periplasmatic, no gene assigned.
- H+ [periplasm] + phosphate [periplasm] -> H+ [cytoplasm] + phosphate [cytoplasm]. PIt6b irreversible, periplasmatic, no gene assigned.
- 3 Sodium [periplasm] + phosphate [periplasm] -> 3 Sodium [cytoplasm] + phosphate [cytoplasm]. PIt7ir, periplasmatic, no gene assigned.
- phosphate [extracellular] <-> phosphate [periplasm]. hydrogenphosphate diffusion extracellular to periplasm, no gene assigned.
- (R)-Pantothenate [extracellular] <-> (R)-Pantothenate [periplasm]. (R)-Pantothenate diffusion extracellular to periplasm, no gene assigned.
- Sodium [periplasm] + (R)-Pantothenate [periplasm] -> Sodium [cytoplasm] + (R)-Pantothenate [cytoplasm]. Pantothenate sodium symporter, periplasmatic, no gene assigned.
- Diphosphate [cytoplasm] -> Diphosphate [periplasm]. Diphosphate exporter, periplasmatic, no gene assigned.
- Diphosphate [extracellular] <-> Diphosphate [periplasm]. Diphosphate diffusion extracellular to periplasm, no gene assigned.
- Phenylpropanoate [extracellular] <-> Phenylpropanoate [periplasm]. Phenylpropanoate diffusion extracellular to periplasm, no gene assigned.
- H+ [periplasm] + Phenylpropanoate [periplasm] <-> H+ [cytoplasm] + Phenylpropanoate [cytoplasm]. 3-phenylpropionate transport via proton symport, reversible, periplasmatic, no gene assigned.
- L-proline [extracellular] <-> L-proline [periplasm]. L-proline diffusion extracellular to periplasm, no gene assigned.
- L-proline [periplasm] <-> L-proline [cytoplasm]. Transport of Proline via Pat4, periplasmatic, no gene assigned.
- ATP [cytoplasm] + H2O [cytoplasm] + L-proline [periplasm] -> ADP [cytoplasm] + H+ [cytoplasm] + phosphate [cytoplasm] + L-proline [cytoplasm]. L-proline transport via ABC system, periplasmatic, no gene assigned.
- H+ [periplasm] + L-proline [periplasm] -> H+ [cytoplasm] + L-proline [cytoplasm]. L proline transport in via proton symport, periplasmatic, no gene assigned.
- Sodium [periplasm] + L-proline [periplasm] -> Sodium [cytoplasm] + L-proline [cytoplasm]. Na+/Proline-L Symporter, periplasmatic, no gene assigned.
- Putrescine [extracellular] <-> Putrescine [periplasm]. Putrescine diffusion extracellular to periplasm, no gene assigned.
- ATP [cytoplasm] + H2O [cytoplasm] + Putrescine [periplasm] -> ADP [cytoplasm] + H+ [cytoplasm] + phosphate [cytoplasm] + Putrescine [cytoplasm]. Putrescine-ABC transport, periplasmatic (EC 3.6.3.31), no gene assigned.
- Pyruvate [extracellular] <-> Pyruvate [periplasm]. pyruvate diffusion extracellular to periplasm, no gene assigned.
- Ubiquinone-8 [extracellular] <-> Ubiquinone-8 [periplasm]. Ubiquinone-8 diffusion extracellular to periplasm, no gene assigned.
- D-ribose [extracellular] <-> D-ribose [periplasm]. D-ribose diffusion extracellular to periplasm, no gene assigned.
- ATP [cytoplasm] + H2O [cytoplasm] + D-ribose [periplasm] -> ADP [cytoplasm] + H+ [cytoplasm] + phosphate [cytoplasm] + D-ribose [cytoplasm]. D-ribose transport via ABC system, periplasmatic (EC 3.6.3.17), no gene assigned.
- ATP [cytoplasm] + H2O [cytoplasm] + D-ribose [cytoplasm] -> ADP [cytoplasm] + H+ [cytoplasm] + phosphate [cytoplasm] + D-ribose [periplasm]. D-ribose transport out via ABC system, periplasmatic, no gene assigned.
- Salicin [extracellular] <-> Salicin [periplasm]. Salicin diffusion extracellular to periplasm, no gene assigned.
- Phosphoenolpyruvate [cytoplasm] + Salicin [periplasm] -> Pyruvate [cytoplasm] + Salicin 6-phosphate [cytoplasm]. salicin transport via PEP:Pyr PTS, periplasmatic, no gene assigned.
- D-glucitol [extracellular] <-> D-glucitol [periplasm]. D-glucitol diffusion extracellular to periplasm, no gene assigned.
- Phosphoenolpyruvate [cytoplasm] + D-glucitol [periplasm] -> Pyruvate [cytoplasm] + D-Sorbitol 6-phosphate [cytoplasm]. D sorbitol transport via PEPPyr PTS, periplasmatic, no gene assigned.
- D-serine [extracellular] <-> D-serine [periplasm]. D-serine diffusion extracellular to periplasm, no gene assigned.
- H+ [periplasm] + D-serine [periplasm] <-> H+ [cytoplasm] + D-serine [cytoplasm]. d_Serine transport via proton symport, periplasmatic, no gene assigned.
- L-serine [extracellular] <-> L-serine [periplasm]. L-serine diffusion extracellular to periplasm, no gene assigned.
- H+ [periplasm] + L-serine [periplasm] <-> H+ [cytoplasm] + L-serine [cytoplasm]. L-serine reversible transport via proton symport, periplasmatic, no gene assigned.
- Siroheme [extracellular] <-> Siroheme [periplasm]. Siroheme diffusion extracellular to periplasm, no gene assigned.
- ATP [cytoplasm] + H2O [cytoplasm] + Siroheme [periplasm] -> ADP [cytoplasm] + H+ [cytoplasm] + phosphate [cytoplasm] + Siroheme [cytoplasm]. Siroheme transport via ABC system, periplasmatic, no gene assigned.
- sulfate [extracellular] <-> sulfate [periplasm]. sulfate diffusion extracellular to periplasm, no gene assigned.
- ATP [cytoplasm] + H2O [cytoplasm] + sulfate [periplasm] -> ADP [cytoplasm] + H+ [cytoplasm] + phosphate [cytoplasm] + sulfate [cytoplasm]. sulfate transport via ABC system, periplasmatic (EC 3.6.3.25), no gene assigned.
- Spermidine [extracellular] <-> Spermidine [periplasm]. Spermidine diffusion extracellular to periplasm, no gene assigned.
- ATP [cytoplasm] + H2O [cytoplasm] + Spermidine [periplasm] -> ADP [cytoplasm] + H+ [cytoplasm] + phosphate [cytoplasm] + Spermidine [cytoplasm]. spermidine transport via ABC system, periplasmatic (EC 3.6.3.31), no gene assigned.
- Succinate [extracellular] <-> Succinate [periplasm]. Succinate diffusion extracellular to periplasm, no gene assigned.
- 2 H+ [periplasm] + Succinate [periplasm] -> 2 H+ [cytoplasm] + Succinate [cytoplasm]. succinate transport via proton symport (2 H), periplasmatic, no gene assigned.
- H+ [periplasm] + Succinate [periplasm] <-> H+ [cytoplasm] + Succinate [cytoplasm]. succinate transport via proton symport, periplasmatic, no gene assigned.
- 3 H+ [periplasm] + Succinate [periplasm] -> 3 H+ [cytoplasm] + Succinate [cytoplasm]. Succintate transport via proton symport (3 H), periplasmatic, no gene assigned.
- Sucrose [extracellular] <-> Sucrose [periplasm]. Sucrose diffusion extracellular to periplasm, no gene assigned.
- Phosphoenolpyruvate [cytoplasm] + Sucrose [periplasm] -> Pyruvate [cytoplasm] + Sucrose 6-phosphate [cytoplasm]. sucrose transport via PEP:Pyr PTS, periplasmatic, no gene assigned.
- sulfoacetate [extracellular] <-> sulfoacetate [periplasm]. sulfoacetate diffusion extracellular to periplasm, no gene assigned.
- ATP [cytoplasm] + H2O [cytoplasm] + sulfoacetate [periplasm] -> ADP [cytoplasm] + H+ [cytoplasm] + phosphate [cytoplasm] + sulfoacetate [cytoplasm]. sulfoacetate transport via ABC system, periplasmatic, no gene assigned.
- Taurine [extracellular] <-> Taurine [periplasm]. Taurine diffusion extracellular to periplasm, no gene assigned.
- ATP [cytoplasm] + H2O [cytoplasm] + Taurine [periplasm] -> ADP [cytoplasm] + H+ [cytoplasm] + phosphate [cytoplasm] + Taurine [cytoplasm]. taurine transport via ABC system, periplasmatic (EC 3.6.3.36), no gene assigned.
- Thiamin [extracellular] <-> Thiamin [periplasm]. Thiamin diffusion extracellular to periplasm, no gene assigned.
- ATP [cytoplasm] + H2O [cytoplasm] + Thiamin [periplasm] -> ADP [cytoplasm] + H+ [cytoplasm] + phosphate [cytoplasm] + Thiamin [cytoplasm]. thiamine transport via ABC system, periplasmatic, no gene assigned.
- H+ [cytoplasm] + Thiamin [periplasm] <-> H+ [periplasm] + Thiamin [cytoplasm]. Thiamine Transport in via Proton Antiport, periplasmatic, no gene assigned.
- Thymidine [extracellular] <-> Thymidine [periplasm]. Thymidine diffusion extracellular to periplasm, no gene assigned.
- H+ [periplasm] + Thymidine [periplasm] <-> H+ [cytoplasm] + Thymidine [cytoplasm]. Thymidine Transport in via Proton Symport Reversible, periplasmatic, no gene assigned.
- Trehalose [extracellular] <-> Trehalose [periplasm]. Trehalose diffusion extracellular to periplasm, no gene assigned.
- Phosphoenolpyruvate [cytoplasm] + Trehalose [periplasm] -> Pyruvate [cytoplasm] + alpha,alpha-Trehalose 6-phosphate [cytoplasm]. trehalose transport via PEP:Pyr PTS, periplasmatic (EC 2.7.1.69), no gene assigned.
- L-tryptophan [extracellular] <-> L-tryptophan [periplasm]. L-tryptophan diffusion extracellular to periplasm, no gene assigned.
- H+ [periplasm] + L-tryptophan [periplasm] <-> H+ [cytoplasm] + L-tryptophan [cytoplasm]. L-tryptophan reversible transport via proton symport, periplasmatic, no gene assigned.
- thiosulfate(2-) [extracellular] <-> thiosulfate(2-) [periplasm]. thiosulfate(2-) diffusion extracellular to periplasm, no gene assigned.
- ATP [cytoplasm] + H2O [cytoplasm] + thiosulfate(2-) [periplasm] -> ADP [cytoplasm] + H+ [cytoplasm] + phosphate [cytoplasm] + thiosulfate(2-) [cytoplasm]. thiosulfate transport via ABC system, periplasmatic (EC 3.6.3.25), no gene assigned.
- tetradecanoate (n-C14:0) [extracellular] <-> tetradecanoate (n-C14:0) [periplasm]. tetradecanoate (n-C14:0) diffusion extracellular to periplasm, no gene assigned.
- H+ [periplasm] + tetradecanoate (n-C14:0) [periplasm] -> H+ [cytoplasm] + tetradecanoate (n-C14:0) [cytoplasm]. Tetradecanoate transport via proton symport, periplasmatic, no gene assigned.
- L-tyrosine [extracellular] <-> L-tyrosine [periplasm]. L-tyrosine diffusion extracellular to periplasm, no gene assigned.
- H+ [periplasm] + L-tyrosine [periplasm] <-> H+ [cytoplasm] + L-tyrosine [cytoplasm]. L-tyrosine reversible transport via proton symport, periplasmatic, no gene assigned.
- uracil [extracellular] <-> uracil [periplasm]. uracil diffusion extracellular to periplasm, no gene assigned.
- H+ [periplasm] + uracil [periplasm] -> H+ [cytoplasm] + uracil [cytoplasm]. uracil transport in via proton symport, periplasmatic, no gene assigned.
- Urea [extracellular] <-> Urea [periplasm]. Urea diffusion extracellular to periplasm, no gene assigned.
- Urea [periplasm] <-> Urea [cytoplasm]. Urea Transport via Facilitate Diffusion, periplasmatic, no gene assigned.
- Uridine [extracellular] <-> Uridine [periplasm]. Uridine diffusion extracellular to periplasm, no gene assigned.
- H+ [periplasm] + Uridine [periplasm] <-> H+ [cytoplasm] + Uridine [cytoplasm]. Uridine Transport in via Proton Symport Reversible, periplasmatic, no gene assigned.
- L-valine [extracellular] <-> L-valine [periplasm]. L-valine diffusion extracellular to periplasm, no gene assigned.
- ATP [cytoplasm] + H2O [cytoplasm] + L-valine [periplasm] -> ADP [cytoplasm] + H+ [cytoplasm] + phosphate [cytoplasm] + L-valine [cytoplasm]. L-valine transport via ABC system, periplasmatic, no gene assigned.
- H+ [periplasm] + L-valine [periplasm] <-> H+ [cytoplasm] + L-valine [cytoplasm]. L-valine reversible transport via proton symport, periplasmatic, no gene assigned.
- Xanthine [extracellular] <-> Xanthine [periplasm]. Xanthine diffusion extracellular to periplasm, no gene assigned.
- H+ [periplasm] + Xanthine [periplasm] -> H+ [cytoplasm] + Xanthine [cytoplasm]. xanthine transport in via proton symport, periplasmatic, no gene assigned.
- xanthosine [extracellular] <-> xanthosine [periplasm]. xanthosine diffusion extracellular to periplasm, no gene assigned.
- H+ [periplasm] + xanthosine [periplasm] <-> H+ [cytoplasm] + xanthosine [cytoplasm]. Xanthosine transport via proton symport (periplasm), periplasmatic, no gene assigned.
- aldehydo-D-xylose [extracellular] <-> aldehydo-D-xylose [periplasm]. aldehydo-D-xylose diffusion extracellular to periplasm, no gene assigned.
- aldehydo-D-xylose [periplasm] <-> aldehydo-D-xylose [cytoplasm]. D-Xylose Reversible Transport, periplasmatic, no gene assigned.
- Zinc [extracellular] <-> Zinc [periplasm]. Zinc diffusion extracellular to periplasm, no gene assigned.
- ATP [cytoplasm] + H2O [cytoplasm] + Zinc [periplasm] -> ADP [cytoplasm] + H+ [cytoplasm] + phosphate [cytoplasm] + Zinc [cytoplasm]. zinc transport via ABC system, periplasmatic (EC 3.6.3.5), no gene assigned.